Stanieria-Cyanosphaera (paromita98/RECONSTRUCTION-OF-GENOME-SCALE-METABOLIC-MODEL): serotonin degradation
Organism: Stanieria cyanosphaera
79 reactions and 4 genes.

- H2O + NADP + 2,5-Dioxopentanoate ⇌ 2 H+ + 2-Oxoglutarate + NADPH in the cytosol. 2,5-dioxopentanoate:NADP+ 5-oxidoreductase (EC 1.2.1.26), encoded by NC_019748_1_2866264_2867790.
- NAD + Ethanol ⇌ H+ + NADH + Acetaldehyde in the cytosol. Ethanol:NAD+ oxidoreductase (EC 1.1.1.1), encoded by NC_019748_1_3754520_3757081 or NC_019748_1_3991164_3990058.
- H2O + NAD + Acetaldehyde → 2 H+ + NADH + Acetate in the cytosol. Acetaldehyde:NAD+ oxidoreductase (EC 1.2.1.3, 1.1.1.70), encoded by NC_019748_1_2866264_2867790.
- 2 H+ + NADH + beta-Alanine ⇌ H2O + NAD + 3-Aminopropanal in the cytosol. 3-aminopropanal:NAD+ oxidoreductase (EC 1.2.1.3, 1.1.1.70), encoded by NC_019748_1_2866264_2867790.
- NAD + Glycerol ⇌ H+ + NADH + D-Glyceraldehyde in the cytosol. Glycerol:NAD+ oxidoreductase (EC 1.1.1.1), encoded by NC_019748_1_3754520_3757081 or NC_019748_1_3991164_3990058 or NC_019748_1_95174_94347.
- H2O + NAD + D-Glyceraldehyde → 2 H+ + NADH + Glycerate in the cytosol. D-Glyceraldehyde:NAD+ oxidoreductase (EC 1.2.1.3, 1.1.1.70), encoded by NC_019748_1_2866264_2867790.
- H2O + NADP + 4-Aminobutanal → 2 H+ + NADPH + GABA in the cytosol. 4-Aminobutyraldehyde:NAD+ oxidoreductase (EC 1.2.1.3, 1.1.1.70), encoded by NC_019748_1_2866264_2867790.
- NAD + Retinol ⇌ H+ + NADH + Retinal in the cytosol. Retinol:NAD+ oxidoreductase (EC 1.1.1.1), encoded by NC_019748_1_3754520_3757081 or NC_019748_1_3991164_3990058.
- H2O + O2 + Tryptamine → H2O2 + NH3 + Indoleacetaldehyde in the cytosol. Tryptamine:oxygen oxidoreductase(deaminating)(flavin-containing) (EC 1.4.3.4, 1.4.3.9), no gene assigned.
- H2O + NAD + Indoleacetaldehyde ⇌ 2 H+ + NADH + Indoleacetate in the cytosol. Indole-3-acetaldehyde:NAD+ oxidoreductase (EC 1.2.1.3, 1.1.1.70), encoded by NC_019748_1_2866264_2867790.
- UDPglucuronate + Estrone ⇌ UDP + Estrone glucuronide in the cytosol. UDPglucuronate beta-D-glucuronosyltransferase(acceptor-unspecific) (EC 2.4.1.17), no gene assigned.
- H+ + NADH + Propanal ⇌ NAD + Optal in the cytosol. Propane-1,3-diol:NAD+ 1-oxidoreductase (EC 1.1.1.1), encoded by NC_019748_1_3754520_3757081 or NC_019748_1_3991164_3990058.
- H2O + O2 + Tyramine → H2O2 + NH3 + 4-Hydroxyphenylacetaldehyde in the cytosol. Tyramine:oxygen oxidoreductase(deaminating)(flavin-containing) (EC 1.4.3.4, 1.4.3.9), no gene assigned.
- NAD + Tyrosol ⇌ H+ + NADH + 4-Hydroxyphenylacetaldehyde in the cytosol. 4-Hydroxyphenylethanol:NAD+ oxidoreductase (EC 1.1.1.1), encoded by NC_019748_1_3754520_3757081 or NC_019748_1_3991164_3990058.
- 2 H+ + 2 UDPglucuronate + Bilirubin → 2 UDP + Bilirubin-bisglucuronoside in the cytosol. UDPglucuronate beta-D-glucuronosyltransferase(acceptor-unspecific) (EC 2.4.1.17), no gene assigned.
- UDPglucuronate + Androsterone ⇌ UDP + Androsterone glucuronide in the cytosol. UDPglucuronate beta-D-glucuronosyltransferase(acceptor-unspecific) (EC 2.4.1.17), no gene assigned.
- UDPglucuronate + Testosterone ⇌ UDP + Testosterone glucuronide in the cytosol. 17beta-hydroxysteroid UDP-glucuronosyltransferase (EC 2.4.1.17), no gene assigned.
- H2O + O2 + Aminoacetone → H2O2 + NH3 + 2-Oxopropanal in the cytosol. Aminoacetone:oxygen oxidoreductase(deaminating)(flavin-containing) (EC 1.4.3.4, 1.4.3.9), no gene assigned.
- H2O + O2 + Arterenol → H2O2 + NH3 + 3,4-Dihydroxymandelaldehyde in the cytosol. 4-[(1R)-2-Amino-1-hydroxyethyl]-1,2-benzenediol:oxygen oxidoreductase(deaminating)(flavin-containing) (EC 1.4.3.4, 1.4.3.9), no gene assigned.
- NAD + 3,4-Dihydroxyphenylethyleneglycol ⇌ H+ + NADH + 3,4-Dihydroxymandelaldehyde in the cytosol. 3,4-Dihydroxyphenylethyleneglycol:NAD+ oxidoreductase (EC 1.1.1.1), encoded by NC_019748_1_3754520_3757081 or NC_019748_1_3991164_3990058.
- H2O + NAD + 3,4-Dihydroxymandelaldehyde ⇌ 2 H+ + NADH + Dihydroxymandelic acid in the cytosol. 3,4-Dihydroxymandelaldehyde:NAD+ oxidoreductase (EC 1.2.1.3, 1.1.1.70), encoded by NC_019748_1_2866264_2867790.
- H2O + NAD + 4-Aminobutanal → 2 H+ + NADH + GABA in the cytosol. 4-aminobutanal:NAD+ 1-oxidoreductase (EC 1.2.1.3, 1.1.1.70), encoded by NC_019748_1_2866264_2867790.
- NAD + 2-phenylethanol ⇌ H+ + NADH + alpha-Tolualdehyde in the cytosol. Phenylethylalcohol:NAD+ oxidoreductase (EC 1.1.1.1), encoded by NC_019748_1_3754520_3757081 or NC_019748_1_3991164_3990058.
- H2O + O2 + Phenethylamine → H2O2 + NH3 + alpha-Tolualdehyde in the cytosol. Phenethylamine:oxygen oxidoreductase (deaminating) (EC 1.4.3.4, 1.4.3.9), no gene assigned.
- H+ + UDPglucuronate + Tretin M → UDP + Retinoyl glucuronide in the cytosol. rxn02078 (EC 2.4.1.17), no gene assigned.
- H2O + O2 + Serotonin → H2O2 + NH3 + 5-Hydroxyindoleacetaldehyde in the cytosol. 5-Hydroxytryptamine:oxygen oxidoreductase(deaminating)(flavin-containing) (EC 1.4.3.4, 1.4.3.9), no gene assigned.
- H2O + NAD + 5-Hydroxyindoleacetaldehyde ⇌ 2 H+ + NADH + 5-Hydroxyindoleacetate in the cytosol. 5-Hydroxyindoleacetaldehyde:NAD+ oxidoreductase (EC 1.2.1.3, 1.1.1.70), encoded by NC_019748_1_2866264_2867790.
- H2O + O2 + L-Adrenaline → H2O2 + 3,4-Dihydroxymandelaldehyde + Methanamine in the cytosol. 4-[(1R)-1-Hydroxy-2-(methylamino)ethyl]-1,2-benzenediol:oxygen oxidoreductase(deaminating)(flavin-containing) (EC 1.4.3.4, 1.4.3.9), no gene assigned.
- H2O + NAD + 2-Propyn-1-al ⇌ 2 H+ + NADH + Propynoate in the cytosol. 2-Propyn-1-al:NAD+ oxidoreductase (EC 1.2.1.3, 1.1.1.70), encoded by NC_019748_1_2866264_2867790.
- 2 H2O + NAD + Glucurone → 3 H+ + NADH + D-Glucarate in the cytosol. D-Glucuronolactone:NAD+ oxidoreductase (EC 1.2.1.3, 1.1.1.70), encoded by NC_019748_1_2866264_2867790.
- UDPglucuronate + Estradiol ⇌ UDP + Estradiol-17beta 3-glucuronide in the cytosol. UDPglucuronate beta-D-glucuronosyltransferase(acceptor-unspecific) (EC 2.4.1.17), no gene assigned.
- H2O + NAD + 4-Trimethylammoniobutanal ⇌ 2 H+ + NADH + gamma-butyrobetaine in the cytosol. 4-Trimethylammoniobutanal:NAD+ 1-oxidoreductase (EC 1.2.1.47), encoded by NC_019748_1_2866264_2867790.
- H2O + NAD + 3-Oxo-2-methylpropanoate ⇌ 2 H+ + NADH + Methylmalonate in the cytosol. (S)-Methylmalonate semialdehyde:NAD+ oxidoreductase (EC 1.2.1.3, 1.1.1.70), encoded by NC_019748_1_2866264_2867790.
- H2O + O2 + N-Acetylputrescine → H2O2 + NH3 + N4-Acetylaminobutanal in the cytosol. N-Acetylputrescine:oxygen oxidoreductase(deaminating)(flavin-containing) (EC 1.4.3.4, 1.4.3.9), no gene assigned.
- H2O + NAD + N4-Acetylaminobutanal ⇌ 2 H+ + NADH + 4-Acetamidobutanoate in the cytosol. N4-Acetylaminobutanal:NAD+ oxidoreductase (EC 1.2.1.3, 1.1.1.70), encoded by NC_019748_1_2866264_2867790.
- H2O + NAD + Imidazole acetaldehyde ⇌ 2 H+ + NADH + 4-Imidazoleacetate in the cytosol. Imidazole acetaldehyde:NAD+ oxidoreductase (EC 1.2.1.3, 1.1.1.70), encoded by NC_019748_1_2866264_2867790.
- H2O + O2 + Dopamine → H2O2 + NH3 + Protocatechuatealdehyde in the cytosol. 4-(2-Aminoethyl)-1,2-benzenediol:oxygen oxidoreductase(deaminating)(flavin-containing) (EC 1.4.3.4, 1.4.3.9), no gene assigned.
- H2O + NAD + Protocatechuatealdehyde ⇌ 2 H+ + NADH + Homoprotocatechuate in the cytosol. 3,4-Dihydroxyphenylacetaldehyde:NAD+ oxidoreductase (EC 1.2.1.3, 1.1.1.70), encoded by NC_019748_1_2866264_2867790.
- UDPglucuronate + Etiocholan-3alpha-ol-17-one ⇌ UDP + Etiocholan-3alpha-ol-17-one 3-glucuronide in the cytosol. UDPglucuronate beta-D-glucuronosyltransferase(acceptor-unspecific) (EC 2.4.1.17), no gene assigned.
- UDPglucuronate + 2-Methoxyestrone ⇌ UDP + 2-Methoxyestrone 3-glucuronide in the cytosol. UDPglucuronate beta-D-glucuronosyltransferase(acceptor-unspecific) (EC 2.4.1.17), no gene assigned.
- UDPglucuronate + 2-Methoxyestradiol-17beta ⇌ UDP + 2-Methoxy-estradiol-17beta 3-glucuronide in the cytosol. UDPglucuronate beta-D-glucuronosyltransferase(acceptor-unspecific) (EC 2.4.1.17), no gene assigned.
- H2O + O2 + 3-Methylhistamine → H2O2 + NH3 + Methylimidazoleacetaldehyde in the cytosol. N-Methylhistamine:oxygen oxidoreductase (deaminating) (copper-containing) (EC 1.4.3.4, 1.4.3.9), no gene assigned.
- UDPglucuronate + Estriol ⇌ UDP + 16-Glucuronide-estriol in the cytosol. UDPglucuronate beta-D-glucuronosyltransferase(acceptor-unspecific) (EC 2.4.1.17), no gene assigned.
- NAD + 5beta-Cholestane-3alpha,7alpha,26-triol ⇌ H+ + NADH + 3alpha,7alpha-Dihydroxy-5beta-cholestan-26-al in the cytosol. rxn03282 (EC 1.1.1.1), encoded by NC_019748_1_3754520_3757081 or NC_019748_1_3991164_3990058.
- H2O + NAD + 3alpha,7alpha-Dihydroxy-5beta-cholestan-26-al ⇌ 2 H+ + NADH + 3alpha,7alpha-Dihydroxy-5beta-cholestanate in the cytosol. 3alpha,7alpha-Dihydroxy-5beta-cholestan-26-al:NAD+ oxidoreductase (EC 1.2.1.3, 1.1.1.70), encoded by NC_019748_1_2866264_2867790.
- H2O + O2 + 3-Methoxytyramine → H2O2 + NH3 + 3-Methoxy-4-hydroxyphenylacetaldehyde in the cytosol. 3-Methoxytyramine:oxygen oxidoreductase (deaminating) (copper-containing) (EC 1.4.3.4, 1.4.3.9), no gene assigned.
- H2O + O2 + L-Normetanephrine → H2O2 + NH3 + 3-Methoxy-4-hydroxyphenylglycolaldehyde in the cytosol. L-Normetanephrine:oxygen oxidoreductase (deaminating) (copper-containing) (EC 1.4.3.4, 1.4.3.9), no gene assigned.
- H2O + NAD + 3-Methoxy-4-hydroxyphenylglycolaldehyde ⇌ 2 H+ + NADH + Vanillylmandelic acid in the cytosol. 3-Methoxy-4-hydroxyphenylglycolaldehyde:NAD+ oxidoreductase (EC 1.2.1.3, 1.1.1.70), encoded by NC_019748_1_2866264_2867790.
- H2O + O2 + L-Metanephrine → H2O2 + Methanamine + 3-Methoxy-4-hydroxyphenylglycolaldehyde in the cytosol. L-Metanephrine:oxygen oxidoreductase (deaminating) (flavin-containing) (EC 1.4.3.4, 1.4.3.9), no gene assigned.
- O2 + 3-Hydroxykynurenamine → H2O2 + NH3 + Quinoline-4,8-diol in the cytosol. 3-Hydroxykynurenamine:oxygen oxidoreductase(deaminating)(flavin-containing) (EC 1.4.3.4, 1.4.3.9), no gene assigned.
- O2 + 5-Hydroxykynurenamine → H2O2 + NH3 + Quinoline-4,6-diol in the cytosol. 5-Hydroxykynurenamine:oxygen oxidoreductase(deaminating)(flavin-containing) (EC 1.4.3.4, 1.4.3.9), no gene assigned.
- H2O + NAD + 2-Chloroethanal ⇌ 2 H+ + NADH + Chloroacetic acid in the cytosol. Chloroacetaldehyde:NAD+ oxidoreductase (EC 1.2.1.3, 1.1.1.70), encoded by NC_019748_1_2866264_2867790.
- NAD + Isoamyl alcohol ⇌ H+ + NADH + 3-Methylbutanal in the cytosol. 3-Methylbutanol:NAD(P) oxidoreductase (EC 1.1.1.1), encoded by NC_019748_1_3754520_3757081 or NC_019748_1_3991164_3990058.
- H2O + NAD + Perillaldehyde ⇌ 2 H+ + NADH + Perillic acid in the cytosol. Aldehyde:NAD+ oxidoreductase (EC 1.2.1.3, 1.1.1.70), encoded by NC_019748_1_2866264_2867790.
- NAD + 1-Naphthalenemethanol ⇌ H+ + NADH + 1-Naphthaldehyde in the cytosol. 1-hydroxymethylnaphthalene:NAD+ oxidoreductase (EC 1.1.1.1), encoded by NC_019748_1_3754520_3757081 or NC_019748_1_3991164_3990058.
- NAD + (2-Naphthyl)methanol ⇌ H+ + NADH + 2-Naphthaldehyde in the cytosol. (2-naphthyl)methanol:NAD+ oxidoreductase (EC 1.1.1.1), encoded by NC_019748_1_3754520_3757081 or NC_019748_1_3991164_3990058.
- H+ + NADH + Chloral hydrate → H2O + NAD + Trichloroethanol in the cytosol. Trichloroethanol:NAD+ oxidoreductase (EC 1.1.1.1), encoded by NC_019748_1_3754520_3757081 or NC_019748_1_3991164_3990058.
- UDPglucuronate + Trichloroethanol ⇌ UDP + Urochloralic acid in the cytosol. UDP-glucuronate beta-D-glucuronosyltransferase (EC 2.4.1.17), no gene assigned.
- 3-phosphoadenylylsulfate + Phenol → H+ + Adenosine 3-5-bisphosphate + Arylsulfate in the cytosol. 3'-Phosphoadenylylsulfate:phenol sulfotransferase (EC 2.8.2.1), no gene assigned.
- H2O + NAD + octanal ⇌ 2 H+ + NADH + octanoate in the cytosol. 1-octanal dehydrogenase (NAD+) (EC 1.2.1.3, 1.1.1.70), encoded by NC_019748_1_2866264_2867790.
- H2O + NAD + 1-Octanal ⇌ 2 H+ + NADH + octanoate in the cytosol. fatty aldehyde dehydrogenase (EC 1.2.1.3, 1.1.1.70), encoded by NC_019748_1_2866264_2867790.
- UDPglucuronate + SN-38 ⇌ UDP + SN-38G in the cytosol. rxn11787 (EC 2.4.1.17), no gene assigned.
- UDPglucuronate + Codeine ⇌ UDP + Codeine-6-glucuronide in the cytosol. rxn11789 (EC 2.4.1.17), no gene assigned.
- UDPglucuronate + Morphine ⇌ UDP + Morphine-3-glucuronide in the cytosol. rxn11790 (EC 2.4.1.17), no gene assigned.
- UDPglucuronate + Morphine ⇌ UDP + Morphine-6-glucuronide in the cytosol. rxn11791 (EC 2.4.1.17), no gene assigned.
- H+ + NADH + Aldophosphamide ⇌ NAD + Alcophosphamide in the cytosol. alcophosphamide:NAD+ oxidoreductase (EC 1.1.1.1), encoded by NC_019748_1_3754520_3757081 or NC_019748_1_3991164_3990058.
- NAD + 2-Phenyl-1,3-propanediol monocarbamate ⇌ H+ + NADH + 3-Carbamoyl-2-phenylpropionaldehyde in the cytosol. 2-phenyl-1,3-propanediol monocarbamate:NAD+ oxidoreductase (EC 1.1.1.1), encoded by NC_019748_1_3754520_3757081 or NC_019748_1_3991164_3990058.
- NAD + 4-Hydroxy-5-phenyltetrahydro-1,3-oxazin-2-one ⇌ H+ + NADH + 5-Phenyl-1,3-oxazinane-2,4-dione in the cytosol. 4-hydroxy-5-phenyltetrahydro-1,3-oxazin-2-one:NAD+ oxidoreductase (EC 1.1.1.1), encoded by NC_019748_1_3754520_3757081 or NC_019748_1_3991164_3990058.
- H2O + O2 + Didemethylcitalopram → H2O2 + NH3 + Citalopram aldehyde in the cytosol. didemethylcitalopram:oxygen oxidoreductase(deaminating)(flavin-containing) (EC 1.4.3.4, 1.4.3.9), no gene assigned.
- H2O + O2 + Citalopram → H2O2 + Citalopram aldehyde + (CH3)2NH in the cytosol. Citalopram:oxygen oxidoreductase(deaminating)(flavin-containing) (EC 1.4.3.4, 1.4.3.9), no gene assigned.
- H2O + O2 + Demethylcitalopram → H2O2 + Methanamine + Citalopram aldehyde in the cytosol. Demethylcitalopram:oxygen oxidoreductase(deaminating)(flavin-containing) (EC 1.4.3.4, 1.4.3.9), no gene assigned.
- UDPglucuronate + ROH ⇌ UDP + Glucuronide in the cytosol. UDPglucuronate beta-D-glucuronosyltransferase (acceptor-unspecific) (EC 2.4.1.17), no gene assigned.
- NAD + trans-3-Chloro-2-propene-1-ol ⇌ H+ + NADH + 3-Chloroallyl aldehyde in the cytosol. trans-3-Chloro-2-propene-1-ol:NAD+ oxidoreductase (EC 1.1.1.1), encoded by NC_019748_1_3754520_3757081 or NC_019748_1_3991164_3990058.
- NAD + cis-3-Chloro-2-propene-1-ol ⇌ H+ + NADH + cis-3-Chloroallyl aldehyde in the cytosol. cis-3-Chloro-2-propene-1-ol:NAD+ oxidoreductase (EC 1.1.1.1), encoded by NC_019748_1_3754520_3757081 or NC_019748_1_3991164_3990058.
- H2O + UDPglucuronate → UDP + Glucuronate in the cytosol. UDP-glucuronate glucuronohydrolase (EC 2.4.1.17), no gene assigned.
- H2O + UDPglucuronate → UDP + beta-D-Glucuronic acid in the cytosol. UDP-glucuronate glucuronohydrolase (EC 2.4.1.17), no gene assigned.
- UDPglucuronate + 4-(Methylnitrosamino)-1-(3-pyridyl)-1-butanol ⇌ UDP + 4-(Methylnitrosamino)-1-(3-pyridyl)-1-butanol glucuronide in the cytosol. R09426 (EC 2.4.1.17), no gene assigned.
- H+ + UDPglucuronate + 4-(Methylnitrosamino)-1-(3-pyridyl)-1-butanol ⇌ UDP + NNAL-N-glucuronide in the cytosol. R09427 (EC 2.4.1.17), no gene assigned.
- H2O + NAD + 3-Butyn-1-al ⇌ 2 H+ + NADH + 3-Butynoate in the cytosol. 3-Butyn-1-al:NAD+ oxidoreductase (EC 1.2.1.3, 1.1.1.70), encoded by NC_019748_1_2866264_2867790.